GCF_000008545.1_ASM854v1 (knightmare0227/DuoMet): Nucleotide Metabolism
Organism: an organism or community that the file does not name
5 reactions and 1 gene.
The model file names no subsystems; reactions are grouped by the subsystem or pathway that their identifiers have in BiGG, VMH, KEGG or MetaCyc, so a group may be only a fragment of its pathway.

1. ADPribose diphosphatase
   ADPribose + H2O -> AMP + Alpha-D-Ribose 5-phosphate + 2 H+  (cytosol)
   Genes: NP_228986.1

2. Cytidylate kinase (dCMP,dGTP)
   Cytidine + DGTP <-> CMP + DGDP + H+  (cytosol)

3. Dihydoorotic acid dehydrogenase NAD
   (S)-Dihydroorotate + NAD+ -> H+ + NADH + Orotate  (cytosol)

4. Purine-nucleoside phosphorylase (Inosine)
   Inosine + Phosphate <-> Hypoxanthine + Alpha-D-Ribose 1-phosphate  (cytosol)

5. Purine-nucleoside phosphorylase (Xanthosine)
   Phosphate + Xanthosine <-> Alpha-D-Ribose 1-phosphate + Xanthine  (cytosol)